Tryptophan metabolism in Mus musculus
Subsystem of Pre-synaptic neuron GSMM (SchroederLabWSU/ecMMU1868-TPS), a genome-scale metabolic model of Mus musculus. It holds 101 reactions and 46 genes.

1. Acetyl CoA C acetyltransferase  mitochondrial (ACACT1m_EXP_1), EC 2.3.1.9
   2 Acetyl Coenzyme A [mitochondrion] + 0.000219595 prot_A0A0G2JER1 [cytoplasm] + 0.00405221 prot_Q8BMS1 [cytoplasm] → Acetoacetyl Coenzyme A [mitochondrion] + CoA [mitochondrion]
   Genes: Hadha and Hadhb

2. 3-Hydroxybutanoyl-CoA:NAD+ oxidoreductase, mitochondria (HACD1m_EXP_1), EC 1.1.1.35
   Acetoacetyl Coenzyme A [mitochondrion] + H+ [mitochondrion] + NADH [mitochondrion] + 1.87659 prot_A2AFQ2 [cytoplasm] → (S)-3-Hydroxybutanoyl Coenzyme A [mitochondrion] + NAD+ [mitochondrion]
   Genes: Hsd17b10

3. 3-Hydroxybutanoyl-CoA hydro-lyase, mitochondria (ECOAH1m_EXP_1), EC 4.2.1.150, 4.2.1.17, 4.2.1.55
   (S)-3-Hydroxybutanoyl Coenzyme A [mitochondrion] + 1.36185 prot_A0A0R4J023 [cytoplasm] → Crotonoyl Coenzyme A [mitochondrion] + H2O [mitochondrion]
   Genes: Auh

4. 3-Hydroxybutanoyl-CoA hydro-lyase, mitochondria (reversible) (ECOAH1m_REV_EXP_1), EC 4.2.1.150, 4.2.1.17, 4.2.1.55
   Crotonoyl Coenzyme A [mitochondrion] + H2O [mitochondrion] + 1.36185 prot_A0A0R4J023 [cytoplasm] → (S)-3-Hydroxybutanoyl Coenzyme A [mitochondrion]
   Genes: Auh

5. 3-Hydroxybutanoyl-CoA hydro-lyase, mitochondria (ECOAH1m_EXP_2), EC 4.2.1.150, 4.2.1.17, 4.2.1.55
   (S)-3-Hydroxybutanoyl Coenzyme A [mitochondrion] + 0.000219595 prot_A0A0G2JER1 [cytoplasm] + 0.00405221 prot_Q8BMS1 [cytoplasm] → Crotonoyl Coenzyme A [mitochondrion] + H2O [mitochondrion]
   Genes: Hadha and Hadhb

6. 3-Hydroxybutanoyl-CoA hydro-lyase, mitochondria (reversible) (ECOAH1m_REV_EXP_2), EC 4.2.1.150, 4.2.1.17, 4.2.1.55
   Crotonoyl Coenzyme A [mitochondrion] + H2O [mitochondrion] + 0.000219595 prot_A0A0G2JER1 [cytoplasm] + 0.00405221 prot_Q8BMS1 [cytoplasm] → (S)-3-Hydroxybutanoyl Coenzyme A [mitochondrion]
   Genes: Hadha and Hadhb

7. 3-Hydroxybutanoyl-CoA hydro-lyase, mitochondria (ECOAH1m_EXP_3), EC 4.2.1.150, 4.2.1.17, 4.2.1.55
   (S)-3-Hydroxybutanoyl Coenzyme A [mitochondrion] + 0.00154275 prot_Q8BH95 [cytoplasm] → Crotonoyl Coenzyme A [mitochondrion] + H2O [mitochondrion]
   Genes: Echs1

8. 3-Hydroxybutanoyl-CoA hydro-lyase, mitochondria (reversible) (ECOAH1m_REV_EXP_3), EC 4.2.1.150, 4.2.1.17, 4.2.1.55
   Crotonoyl Coenzyme A [mitochondrion] + H2O [mitochondrion] + 0.00154275 prot_Q8BH95 [cytoplasm] → (S)-3-Hydroxybutanoyl Coenzyme A [mitochondrion]
   Genes: Echs1

9. 3-Hydroxybutanoyl-CoA:NAD+ oxidoreductase, mitochondria (reversible) (HACD1m_REV_EXP_1), EC 1.1.1.35
   (S)-3-Hydroxybutanoyl Coenzyme A [mitochondrion] + NAD+ [mitochondrion] + 1.87659 prot_A2AFQ2 [cytoplasm] → Acetoacetyl Coenzyme A [mitochondrion] + H+ [mitochondrion] + NADH [mitochondrion]
   Genes: Hsd17b10

10. 3-Hydroxybutanoyl-CoA:NAD+ oxidoreductase, mitochondria (HACD1m_EXP_2), EC 1.1.1.35
   Acetoacetyl Coenzyme A [mitochondrion] + H+ [mitochondrion] + NADH [mitochondrion] + 0.00526876 prot_Q61425 [cytoplasm] → (S)-3-Hydroxybutanoyl Coenzyme A [mitochondrion] + NAD+ [mitochondrion]
   Genes: Hadh

11. 3-Hydroxybutanoyl-CoA:NAD+ oxidoreductase, mitochondria (reversible) (HACD1m_REV_EXP_2), EC 1.1.1.35
   (S)-3-Hydroxybutanoyl Coenzyme A [mitochondrion] + NAD+ [mitochondrion] + 0.00526876 prot_Q61425 [cytoplasm] → Acetoacetyl Coenzyme A [mitochondrion] + H+ [mitochondrion] + NADH [mitochondrion]
   Genes: Hadh

12. 3-Hydroxybutanoyl-CoA:NAD+ oxidoreductase, mitochondria (HACD1m_EXP_3), EC 1.1.1.35
   Acetoacetyl Coenzyme A [mitochondrion] + H+ [mitochondrion] + NADH [mitochondrion] + 0.000219595 prot_A0A0G2JER1 [cytoplasm] + 0.00405221 prot_Q8BMS1 [cytoplasm] → (S)-3-Hydroxybutanoyl Coenzyme A [mitochondrion] + NAD+ [mitochondrion]
   Genes: Hadha and Hadhb

13. 3-Hydroxybutanoyl-CoA:NAD+ oxidoreductase, mitochondria (reversible) (HACD1m_REV_EXP_3), EC 1.1.1.35
   (S)-3-Hydroxybutanoyl Coenzyme A [mitochondrion] + NAD+ [mitochondrion] + 0.000219595 prot_A0A0G2JER1 [cytoplasm] + 0.00405221 prot_Q8BMS1 [cytoplasm] → Acetoacetyl Coenzyme A [mitochondrion] + H+ [mitochondrion] + NADH [mitochondrion]
   Genes: Hadha and Hadhb

14. Acetyl CoA C acetyltransferase  mitochondrial (ACACT1m_EXP_2), EC 2.3.1.9
   2 Acetyl Coenzyme A [mitochondrion] + 0.0138278 prot_Q3TQP7 [cytoplasm] → Acetoacetyl Coenzyme A [mitochondrion] + CoA [mitochondrion]
   Genes: Acat1

15. Aldehyde dehydrogenase  indole 3 acetaldehyde  NAD   mitochondrial (ALDD20xm_EXP_1), EC 1.2.1.3
   H2O [mitochondrion] + Indol-3-Ylacetaldehyde [mitochondrion] + NAD+ [mitochondrion] + 0.236844 prot_Q9CZS1 [cytoplasm] → 2 H+ [mitochondrion] + Indole-3-Acetate [mitochondrion] + NADH [mitochondrion]
   Genes: Aldh1b1

16. Aldehyde dehydrogenase  indole 3 acetaldehyde  NAD   mitochondrial (ALDD20xm_EXP_2), EC 1.2.1.3
   H2O [mitochondrion] + Indol-3-Ylacetaldehyde [mitochondrion] + NAD+ [mitochondrion] + 0.169926 prot_Q6P9Q7 [cytoplasm] → 2 H+ [mitochondrion] + Indole-3-Acetate [mitochondrion] + NADH [mitochondrion]
   Genes: Aldh4a1

17. Aldehyde dehydrogenase  indole 3 acetaldehyde  NAD   mitochondrial (ALDD20xm_EXP_3), EC 1.2.1.3
   H2O [mitochondrion] + Indol-3-Ylacetaldehyde [mitochondrion] + NAD+ [mitochondrion] + 0.170678 prot_A0A0G2JF60 [cytoplasm] → 2 H+ [mitochondrion] + Indole-3-Acetate [mitochondrion] + NADH [mitochondrion]
   Genes: Aldh2

18. Glutaryl-CoA dehydrogenase (mitochondria) (GLUTCOADHm), EC 1.3.8.6, 1.3.99.7
   FAD [mitochondrion] + Glutaryl Coenzyme A [mitochondrion] + H+ [mitochondrion] + 0.962898 prot_A0A0A0MQ68 [cytoplasm] → Crotonoyl Coenzyme A [mitochondrion] + CO2 [mitochondrion] + FADH2 [mitochondrion]
   Genes: Gcdh

19. L-Tryptophan decarboxy-lyase (LTDCL), EC 4.1.1.28
   H+ + 0.486477 prot_O35958 + L-Tryptophan → CO2 + Tryptamine  (cytoplasm)
   Genes: Ddc

20. Tryptamine:oxygen oxidoreductase(deaminating)(flavin-containing) (TRYPTAOX_EXP_1), EC 1.4.3.21, 1.4.3.22, 1.4.3.4, 1.4.3.5, 1.4.3.6, 1.5.3.17
   H2O + Oxygen + 0.296567 prot_E9Q3X6 + Tryptamine → Hydrogen Peroxide + Indol-3-Ylacetaldehyde + Ammonium  (cytoplasm)
   Genes: Maob

21. Aldehyde dehydrogenase (indole-3-acetaldehyde, NAD) (ALDD20x_EXP_1), EC 1.2.1.3
   H2O + Indol-3-Ylacetaldehyde + NAD+ + 3.15208 prot_P24549 → 2 H+ + Indole-3-Acetate + NADH  (cytoplasm)
   Genes: Aldh1a1

22. Aldehyde dehydrogenase (indole-3-acetaldehyde, NAD) (ALDD20x_EXP_2), EC 1.2.1.3
   H2O + Indol-3-Ylacetaldehyde + NAD+ + 3.27697 prot_Q62148 → 2 H+ + Indole-3-Acetate + NADH  (cytoplasm)
   Genes: Aldh1a2

23. Aldehyde dehydrogenase (indole-3-acetaldehyde, NAD) (ALDD20x_EXP_3), EC 1.2.1.3
   H2O + Indol-3-Ylacetaldehyde + NAD+ + 0.0135648 prot_E9Q1G1 → 2 H+ + Indole-3-Acetate + NADH  (cytoplasm)
   Genes: Aldh7a1

24. Aldehyde dehydrogenase (indole-3-acetaldehyde, NAD) (ALDD20x_EXP_4), EC 1.2.1.3
   H2O + Indol-3-Ylacetaldehyde + NAD+ + 0.2203 prot_A7VL18 → 2 H+ + Indole-3-Acetate + NADH  (cytoplasm)
   Genes: Aldh9a1

25. Aldehyde dehydrogenase (indole-3-acetaldehyde, NAD) (ALDD20x_EXP_5), EC 1.2.1.3
   H2O + Indol-3-Ylacetaldehyde + NAD+ + 5.12172 prot_B1ATI0 → 2 H+ + Indole-3-Acetate + NADH  (cytoplasm)
   Genes: Aldh3a2

26. Tryptamine:oxygen oxidoreductase(deaminating)(flavin-containing) (TRYPTAOX_EXP_2), EC 1.4.3.21, 1.4.3.22, 1.4.3.4, 1.4.3.5, 1.4.3.6, 1.5.3.17
   H2O + Oxygen + 6.26223 prot_A0A0N4SUP5 + Tryptamine → Hydrogen Peroxide + Indol-3-Ylacetaldehyde + Ammonium  (cytoplasm)
   Genes: Aoc1

27. Tryptamine:oxygen oxidoreductase(deaminating)(flavin-containing) (TRYPTAOX_EXP_3), EC 1.4.3.21, 1.4.3.22, 1.4.3.4, 1.4.3.5, 1.4.3.6, 1.5.3.17
   H2O + Oxygen + 14.4831 prot_Q3TPD9 + Tryptamine → Hydrogen Peroxide + Indol-3-Ylacetaldehyde + Ammonium  (cytoplasm)
   Genes: Maoa

28. Tryptamine:oxygen oxidoreductase(deaminating)(flavin-containing) (TRYPTAOX_EXP_4), EC 1.4.3.21, 1.4.3.22, 1.4.3.4, 1.4.3.5, 1.4.3.6, 1.5.3.17
   H2O + Oxygen + 2.7442 prot_A2A4I9 + Tryptamine → Hydrogen Peroxide + Indol-3-Ylacetaldehyde + Ammonium  (cytoplasm)
   Genes: Aoc2

29. L-Tryptophan,tetrahydrobiopterin:oxygen oxidoreductase (5-hydroxylating) (TRPHYDRO2_EXP_1)
   Oxygen + 2.83538 prot_P17532 + 5,6,7,8-Tetrahydrobiopterin + L-Tryptophan → 5-Hydroxy-L-Tryptophan + 4A-Hydroxytetrahydrobiopterin  (cytoplasm)
   Genes: Tph1

30. 5-Hydroxy-L-tryptophan decarboxy-lyase (5HLTDL), EC 4.1.1.28
   5-Hydroxy-L-Tryptophan + H+ + 6.60738 prot_O35958 → CO2 + Serotonin  (cytoplasm)
   Genes: Ddc

31. 5-Hydroxytryptamine:oxygen oxidoreductase(deaminating)(flavin-containing) (5HOXINOXDA_EXP_1), EC 1.4.3.21, 1.4.3.22, 1.4.3.4
   H2O + Oxygen + 19.7649 prot_Q3TPD9 + Serotonin → (5-Hydroxyindol-3-Yl)Acetaldehyde + Hydrogen Peroxide + Ammonium  (cytoplasm)
   Genes: Maoa

32. 5-Hydroxyindoleacetaldehyde:oxygen oxidoreductase (5HOXINDACTO2OX), EC 1.2.3.1
   (5-Hydroxyindol-3-Yl)Acetaldehyde + H2O + Oxygen + 1.91106 prot_O54754 → 5-Hydroxyindoleacetate + Hydrogen Peroxide + H+  (cytoplasm)
   Genes: Aox1

33. 5-Hydroxyindoleacetaldehyde:NAD+ oxidoreductase (reversible) (5HOXINDACTOX_REV_EXP_1), EC 1.2.1.3
   5-Hydroxyindoleacetate + 2 H+ + NADH + 5.36521 prot_B1ATI0 → (5-Hydroxyindol-3-Yl)Acetaldehyde + H2O + NAD+  (cytoplasm)
   Genes: Aldh3a2

34. 5-Hydroxyindoleacetaldehyde:NAD+ oxidoreductase (5HOXINDACTOX_EXP_1), EC 1.2.1.3
   (5-Hydroxyindol-3-Yl)Acetaldehyde + H2O + NAD+ + 5.12172 prot_B1ATI0 → 5-Hydroxyindoleacetate + 2 H+ + NADH  (cytoplasm)
   Genes: Aldh3a2

35. 5-Hydroxyindoleacetaldehyde:NAD+ oxidoreductase (reversible) (5HOXINDACTOX_REV_EXP_2), EC 1.2.1.3
   5-Hydroxyindoleacetate + 2 H+ + NADH + 0.123625 prot_A0A0G2JF60 → (5-Hydroxyindol-3-Yl)Acetaldehyde + H2O + NAD+  (cytoplasm)
   Genes: Aldh2

36. 5-Hydroxyindoleacetaldehyde:NAD+ oxidoreductase (5HOXINDACTOX_EXP_2), EC 1.2.1.3
   (5-Hydroxyindol-3-Yl)Acetaldehyde + H2O + NAD+ + 0.168371 prot_A0A0G2JF60 → 5-Hydroxyindoleacetate + 2 H+ + NADH  (cytoplasm)
   Genes: Aldh2

37. 5-Hydroxyindoleacetaldehyde:NAD+ oxidoreductase (reversible) (5HOXINDACTOX_REV_EXP_3), EC 1.2.1.3
   5-Hydroxyindoleacetate + 2 H+ + NADH + 0.236844 prot_Q9CZS1 → (5-Hydroxyindol-3-Yl)Acetaldehyde + H2O + NAD+  (cytoplasm)
   Genes: Aldh1b1

38. 5-Hydroxyindoleacetaldehyde:NAD+ oxidoreductase (5HOXINDACTOX_EXP_3), EC 1.2.1.3
   (5-Hydroxyindol-3-Yl)Acetaldehyde + H2O + NAD+ + 0.236844 prot_Q9CZS1 → 5-Hydroxyindoleacetate + 2 H+ + NADH  (cytoplasm)
   Genes: Aldh1b1

39. 5-Hydroxyindoleacetaldehyde:NAD+ oxidoreductase (reversible) (5HOXINDACTOX_REV_EXP_4), EC 1.2.1.3
   5-Hydroxyindoleacetate + 2 H+ + NADH + 0.2203 prot_A7VL18 → (5-Hydroxyindol-3-Yl)Acetaldehyde + H2O + NAD+  (cytoplasm)
   Genes: Aldh9a1

40. 5-Hydroxyindoleacetaldehyde:NAD+ oxidoreductase (5HOXINDACTOX_EXP_4), EC 1.2.1.3
   (5-Hydroxyindol-3-Yl)Acetaldehyde + H2O + NAD+ + 0.2203 prot_A7VL18 → 5-Hydroxyindoleacetate + 2 H+ + NADH  (cytoplasm)
   Genes: Aldh9a1

41. 5-Hydroxyindoleacetaldehyde:NAD+ oxidoreductase (reversible) (5HOXINDACTOX_REV_EXP_5), EC 1.2.1.3
   5-Hydroxyindoleacetate + 2 H+ + NADH + 0.0135648 prot_E9Q1G1 → (5-Hydroxyindol-3-Yl)Acetaldehyde + H2O + NAD+  (cytoplasm)
   Genes: Aldh7a1

42. 5-Hydroxyindoleacetaldehyde:NAD+ oxidoreductase (5HOXINDACTOX_EXP_5), EC 1.2.1.3
   (5-Hydroxyindol-3-Yl)Acetaldehyde + H2O + NAD+ + 0.0135648 prot_E9Q1G1 → 5-Hydroxyindoleacetate + 2 H+ + NADH  (cytoplasm)
   Genes: Aldh7a1

43. Alcohol Dehydrogenase (reversible) (RE1711C_REV)
   (5-Hydroxyindol-3-Yl)Acetaldehyde + H+ + NADPH + 0.912804 prot_standard → 5-Hydroxytryptophol + NADP+  (cytoplasm)

44. Alcohol Dehydrogenase (RE1711C)
   5-Hydroxytryptophol + NADP+ + 0.912804 prot_standard → (5-Hydroxyindol-3-Yl)Acetaldehyde + H+ + NADPH  (cytoplasm)

45. Catechol O-Methyltransferase (RE2562C)
   5-Hydroxytryptophol + S-Adenosyl-L-Methionine + 0.912804 prot_standard → 5-Methoxytryptophol + S-Adenosyl-L-Homocysteine + H+  (cytoplasm)

46. 5-Hydroxytryptamine:oxygen oxidoreductase(deaminating)(flavin-containing) (5HOXINOXDA_EXP_2), EC 1.4.3.21, 1.4.3.22, 1.4.3.4
   H2O + Oxygen + 0.349241 prot_E9Q3X6 + Serotonin → (5-Hydroxyindol-3-Yl)Acetaldehyde + Hydrogen Peroxide + Ammonium  (cytoplasm)
   Genes: Maob

47. Acetyl-CoA:aralkylamine N-acetyltransferase (SRTNACT), EC 2.3.1.87
   Acetyl Coenzyme A + 80.7284 prot_F2Z3V1 + Serotonin → N-Acetylserotonin + CoA + H+  (cytoplasm)
   Genes: Aanat

48. S-Adenosyl-L-homocysteine:N-acetylserotonin O-methyltransferase (ACSRTNMT), EC 2.1.1.4
   N-Acetylserotonin + S-Adenosyl-L-Methionine + 2.42538 prot_A0A0R4J285 → S-Adenosyl-L-Homocysteine + H+ + Melatonin  (cytoplasm)
   Genes: Asmt

49. Melatonin:oxygen 2,3-dioxygenase (indole-decyclizing) (MELATN23DOX), EC 1.13.11.52
   Melatonin + Oxygen + 4925.42 prot_D3YXV1 → Formyl-N-Acetyl-5-Methoxykynurenamine  (cytoplasm)
   Genes: Ido1

50. Melatonin:NADP oxidoreductase (MELATNOX_EXP_1)
   H+ + Melatonin + NADPH + Oxygen + 0.126443 prot_Q64458 → 6-Hydroxymelatonin + H2O + NADP+  (cytoplasm)
   Genes: Cyp2c29

51. RE2426 (reversible) (RE2426C_REV), EC 1.14.14.1
   6-Hydroxymelatonin + H2O + NADP+ + 0.134418 prot_Q05A20 → H+ + Melatonin + NADPH + Oxygen  (cytoplasm)
   Genes: Cyp1a1

52. Melatonin:NADP oxidoreductase (MELATNOX_EXP_2)
   H+ + Melatonin + NADPH + Oxygen + 0.134418 prot_Q05A20 → 6-Hydroxymelatonin + H2O + NADP+  (cytoplasm)
   Genes: Cyp1a1

53. Melatonin:NADP oxidoreductase (MELATNOX_EXP_3)
   H+ + Melatonin + NADPH + Oxygen + 46.7656 prot_Q8BRY0 → 6-Hydroxymelatonin + H2O + NADP+  (cytoplasm)
   Genes: Cyp1b1

54. Melatonin:NADP oxidoreductase (MELATNOX_EXP_4)
   H+ + Melatonin + NADPH + Oxygen + 0.132044 prot_B6VGH4 → 6-Hydroxymelatonin + H2O + NADP+  (cytoplasm)
   Genes: Cyp1a2

55. RE2426 (RE2426C), EC 1.14.14.1
   H+ + Melatonin + NADPH + Oxygen + 0.134418 prot_Q05A20 → 6-Hydroxymelatonin + H2O + NADP+  (cytoplasm)
   Genes: Cyp1a1

56. RE2439 (RE2439C)
   4 H+ + 3 Melatonin + 4 Superoxide + 0.912804 prot_standard → 3 Formyl-N-Acetyl-5-Methoxykynurenamine + 2 H2O  (cytoplasm)

57. L-Tryptophan,tetrahydrobiopterin:oxygen oxidoreductase (5-hydroxylating) (TRPHYDRO2_EXP_2)
   Oxygen + 3.08477 prot_Q8CGV2 + 5,6,7,8-Tetrahydrobiopterin + L-Tryptophan → 5-Hydroxy-L-Tryptophan + 4A-Hydroxytetrahydrobiopterin  (cytoplasm)
   Genes: Tph2

58. L Tryptophanoxygen 2 3 oxidoreductase  decyclizing (TRPO2_EXP_1), EC 1.13.11.11, 1.13.11.52
   Oxygen + 0.75797 prot_C5NSA7 + L-Tryptophan → N-Formyl-L-Kynurenine  (cytoplasm)
   Genes: Tdo2

59. N Formyl L kynurenine amidohydrolase (FKYNH), EC 3.5.1.9
   N-Formyl-L-Kynurenine + H2O + 4.41063 prot_B1AQL0 → L-Kynurenine + Formate + H+  (cytoplasm)
   Genes: Afmid

60. Kynureninase (KYN), EC 3.7.1.3
   L-Kynurenine + H2O + 54.6677 prot_Q8R0F7 → L-Alanine + Anthranilate + H+  (cytoplasm)
   Genes: Kynu

61. N-Formylanthranilate amidohydrolase Tryptophan metabolism EC:3.5.1.9 (reversible) (r0239_REV)
   Anthranilate + Formate + H+ + 4.72119 prot_B1AQL0 → H2O + N-Formylanthranilate  (cytoplasm)
   Genes: Afmid

62. N-Formylanthranilate amidohydrolase Tryptophan metabolism EC:3.5.1.9 (r0239)
   H2O + N-Formylanthranilate + 10.0512 prot_B1AQL0 → Anthranilate + Formate + H+  (cytoplasm)
   Genes: Afmid

63. Kynurenine 3 monooxygenase (KYN3OX), EC 1.14.13.9
   L-Kynurenine + H+ + NADPH + Oxygen + 0.101505 prot_Q3V0K6 → H2O + 3-Hydroxy-L-Kynurenine + NADP+  (cytoplasm)
   Genes: Kmo

64. 3-Hydroxy-L-kynurenine:2-oxoglutarate aminotransferase (3HKYNAKGAT_EXP_1), EC 2.6.1.7
   2-Oxoglutarate + 3-Hydroxy-L-Kynurenine + 25.3585 prot_Q3UNS8 → 4-(2-Amino-3-Hydroxyphenyl)-2,4-Dioxobutanoate + L-Glutamate  (cytoplasm)
   Genes: Aadat

65. Spontaneous reaction (r0647)
   4-(2-Amino-3-Hydroxyphenyl)-2,4-Dioxobutanoate + 0.912804 prot_standard → Xanthurenic Acid + H2O  (cytoplasm)

66. Kynurenine-Oxoglutarate Transaminase (reversible) (RE2349C_REV)
   Xanthurenic Acid + L-Glutamate + H2O + 3.03322 prot_A2AQY9 → 2-Oxoglutarate + 3-Hydroxy-L-Kynurenine  (cytoplasm)
   Genes: Kyat1

67. 2-oxoadipate shuttle (cytosol/mitochondria) (reversible) (2OXOADPTm_REV)
   2-Oxoadipate [mitochondrion] + 2-Oxoglutarate [cytoplasm] + 17.2077 prot_B6CI26 [cytoplasm] → 2-Oxoadipate [cytoplasm] + 2-Oxoglutarate [mitochondrion]
   Genes: Slc25a21

68. 2-oxoadipate shuttle (cytosol/mitochondria) (2OXOADPTm)
   2-Oxoadipate [cytoplasm] + 2-Oxoglutarate [mitochondrion] + 17.2077 prot_B6CI26 [cytoplasm] → 2-Oxoadipate [mitochondrion] + 2-Oxoglutarate [cytoplasm]
   Genes: Slc25a21

69. 3-Hydroxy-L-kynurenine:2-oxoglutarate aminotransferase (3HKYNAKGAT_EXP_2), EC 2.6.1.7
   2-Oxoglutarate + 3-Hydroxy-L-Kynurenine + 4.5271 prot_A2AQY9 → 4-(2-Amino-3-Hydroxyphenyl)-2,4-Dioxobutanoate + L-Glutamate  (cytoplasm)
   Genes: Kyat1

70. Kynurenine-Oxoglutarate Transaminase (reversible) (RE1233C_REV)
   L-Glutamate + H2O + Kynurenic Acid + 3.03322 prot_A2AQY9 → L-Kynurenine + 2-Oxoglutarate  (cytoplasm)
   Genes: Kyat1

71. L-Kynurenine:2-oxoglutarate aminotransferase (KYNAKGAT_EXP_1), EC 2.6.1.7
   L-Kynurenine + 2-Oxoglutarate + 5.84348 prot_Q3UNS8 → 4-(2-Aminophenyl)-2,4-Dioxobutanoate + L-Glutamate  (cytoplasm)
   Genes: Aadat

72. 4-(2-Aminophenyl)-2,4-dioxobutanoate dehydratase (KYNATESYN)
   4-(2-Aminophenyl)-2,4-Dioxobutanoate + 0.912804 prot_standard → H2O + Kynurenic Acid  (cytoplasm)

73. L-Kynurenine:2-oxoglutarate aminotransferase (KYNAKGAT_EXP_2), EC 2.6.1.7
   L-Kynurenine + 2-Oxoglutarate + 2.9019 prot_A2AQY9 → 4-(2-Aminophenyl)-2,4-Dioxobutanoate + L-Glutamate  (cytoplasm)
   Genes: Kyat1

74. Kynurenine-Oxoglutarate Transaminase (RE1233C)
   L-Kynurenine + 2-Oxoglutarate + 2.9019 prot_A2AQY9 → L-Glutamate + H2O + Kynurenic Acid  (cytoplasm)
   Genes: Kyat1

75. Kynurenine-Oxoglutarate Transaminase (RE2349C)
   2-Oxoglutarate + 3-Hydroxy-L-Kynurenine + 4.5271 prot_A2AQY9 → Xanthurenic Acid + L-Glutamate + H2O  (cytoplasm)
   Genes: Kyat1

76. Spontaneous reaction (reversible) (r0647_REV)
   Xanthurenic Acid + H2O + 0.912804 prot_standard → 4-(2-Amino-3-Hydroxyphenyl)-2,4-Dioxobutanoate  (cytoplasm)

77. 3 Hydroxy L kynurenine hydrolase (HKYNH), EC 3.7.1.3
   H2O + 3-Hydroxy-L-Kynurenine + 47.5449 prot_Q8R0F7 → 3-Hydroxyanthranilate + L-Alanine  (cytoplasm)
   Genes: Kynu

78. 3 hydroxyanthranilate 3 4 dioxygenase (3HAO), EC 1.13.11.6
   3-Hydroxyanthranilate + Oxygen + 132.934 prot_A0A3Q4EBW1 → Cis,Cis-2-Amino-3-(3-Oxoprop-1-Enyl)But-2-Enedioate + H+  (cytoplasm)
   Genes: Haao

79. Picolinic acid decarboxylase (PCLAD), EC 4.1.1.45
   Cis,Cis-2-Amino-3-(3-Oxoprop-1-Enyl)But-2-Enedioate + H+ + 2.95444 prot_Q3TNK0 → 2-Aminomuconate 6-Semialdehyde + CO2  (cytoplasm)
   Genes: Acmsd

80. Aminomuconate-semialdehyde dehydrogenase (AM6SAD), EC 1.2.1.32
   2-Aminomuconate 6-Semialdehyde + H2O + NAD+ + 0.912804 prot_standard → 2-Aminomuconate + 2 H+ + NADH  (cytoplasm)

81. Aminomuconate-semialdehyde dehydrogenase (reversible) (AM6SAD_REV), EC 1.2.1.32
   2-Aminomuconate + 2 H+ + NADH + 0.912804 prot_standard → 2-Aminomuconate 6-Semialdehyde + H2O + NAD+  (cytoplasm)

82. RE0549 (RE0549C)
   2-Aminomuconate 6-Semialdehyde + 0.912804 prot_standard → Picolinic Acid + H2O + H+  (cytoplasm)

83. RE0549 (reversible) (RE0549C_REV)
   Picolinic Acid + H2O + H+ + 0.912804 prot_standard → 2-Aminomuconate 6-Semialdehyde  (cytoplasm)

84. 2-aminomuconate reductase (AMCOXO), EC 1.5.1.-
   2-Aminomuconate + H2O + H+ + NADPH + 0.912804 prot_standard → 2-Oxoadipate + NADP+ + Ammonium  (cytoplasm)

85. Quinolinate Synthase  Eukaryotic (QUILSYN)
   Cis,Cis-2-Amino-3-(3-Oxoprop-1-Enyl)But-2-Enedioate + 0.912804 prot_standard → H2O + H+ + Quinolinic Acid  (cytoplasm)

86. L-Formylkynurenine hydrolase (LFORKYNHYD), EC 3.7.1.3
   N-Formyl-L-Kynurenine + H2O + 37.3404 prot_Q8R0F7 → L-Alanine + H+ + N-Formylanthranilate  (cytoplasm)
   Genes: Kynu

87. L Tryptophanoxygen 2 3 oxidoreductase  decyclizing (TRPO2_EXP_2), EC 1.13.11.11, 1.13.11.52
   Oxygen + 1.19122 prot_B1AC39 + L-Tryptophan → N-Formyl-L-Kynurenine  (cytoplasm)
   Genes: Ido2

88. L Tryptophanoxygen 2 3 oxidoreductase  decyclizing (TRPO2_EXP_3), EC 1.13.11.11, 1.13.11.52
   Oxygen + 0.820903 prot_D3YXV1 + L-Tryptophan → N-Formyl-L-Kynurenine  (cytoplasm)
   Genes: Ido1

89. Glutaryl Coenzyme A: (Acceptor) 2, 3-Oxidoreductase (Decarboxylating) (r0541)
   Glutaryl Coenzyme A [mitochondrion] + H+ [mitochondrion] + 0.962898 prot_A0A0A0MQ68 [cytoplasm] + Ubiquinone-10 [mitochondrion] → Crotonoyl Coenzyme A [mitochondrion] + CO2 [mitochondrion] + Ubiquinol-10 [mitochondrion]
   Genes: Gcdh

90. Acetyl-CoA C-acetyltransferase (ACACT1r_EXP_1), EC 2.3.1.9
   2 Acetyl Coenzyme A + 2.36963 prot_Q8R4V3 → Acetoacetyl Coenzyme A + CoA  (cytoplasm)
   Genes: Acat3

91. Acetyl-CoA C-acetyltransferase (reversible) (ACACT1r_REV_EXP_1), EC 2.3.1.9
   Acetoacetyl Coenzyme A + CoA + 1.95852 prot_Q8R4V3 → 2 Acetyl Coenzyme A  (cytoplasm)
   Genes: Acat3

92. Acetyl-CoA C-acetyltransferase (ACACT1r_EXP_2), EC 2.3.1.9
   2 Acetyl Coenzyme A + 0.0127463 prot_Q8CAY6 → Acetoacetyl Coenzyme A + CoA  (cytoplasm)
   Genes: Acat2

93. Acetyl-CoA C-acetyltransferase (reversible) (ACACT1r_REV_EXP_2), EC 2.3.1.9
   Acetoacetyl Coenzyme A + CoA + 0.0127463 prot_Q8CAY6 → 2 Acetyl Coenzyme A  (cytoplasm)
   Genes: Acat2

94. (S)-3-Hydroxybutanoyl-CoA hydro-lyase (ECOAH1x_EXP_1), EC 4.2.1.150, 4.2.1.17, 4.2.1.55
   (S)-3-Hydroxybutanoyl Coenzyme A [peroxisome] + 0.00205169 prot_O35459 [cytoplasm] → Crotonoyl Coenzyme A [peroxisome] + H2O [peroxisome]
   Genes: Ech1

95. (S)-3-Hydroxybutanoyl-CoA hydro-lyase (reversible) (ECOAH1x_REV_EXP_1), EC 4.2.1.150, 4.2.1.17, 4.2.1.55
   Crotonoyl Coenzyme A [peroxisome] + H2O [peroxisome] + 0.00205169 prot_O35459 [cytoplasm] → (S)-3-Hydroxybutanoyl Coenzyme A [peroxisome]
   Genes: Ech1

96. (S)-3-Hydroxybutanoyl-CoA hydro-lyase (ECOAH1x_EXP_2), EC 4.2.1.150, 4.2.1.17, 4.2.1.55
   (S)-3-Hydroxybutanoyl Coenzyme A [peroxisome] + 0.00182067 prot_Q9R0Z4 [cytoplasm] → Crotonoyl Coenzyme A [peroxisome] + H2O [peroxisome]
   Genes: Ehhadh

97. (S)-3-Hydroxybutanoyl-CoA hydro-lyase (reversible) (ECOAH1x_REV_EXP_2), EC 4.2.1.150, 4.2.1.17, 4.2.1.55
   Crotonoyl Coenzyme A [peroxisome] + H2O [peroxisome] + 0.00182067 prot_Q9R0Z4 [cytoplasm] → (S)-3-Hydroxybutanoyl Coenzyme A [peroxisome]
   Genes: Ehhadh

98. (S)-3-Hydroxybutanoyl-CoA:NAD oxidoreductase (reversible) (HACD1x_REV_EXP_1), EC 1.1.1.35
   (S)-3-Hydroxybutanoyl Coenzyme A [peroxisome] + NAD+ [peroxisome] + 0.137958 prot_Q9R0Z4 [cytoplasm] → Acetoacetyl Coenzyme A [peroxisome] + H+ [peroxisome] + NADH [peroxisome]
   Genes: Ehhadh

99. (S)-3-Hydroxybutanoyl-CoA:NAD oxidoreductase (HACD1x_EXP_1), EC 1.1.1.35
   Acetoacetyl Coenzyme A [peroxisome] + H+ [peroxisome] + NADH [peroxisome] + 0.0519294 prot_Q9R0Z4 [cytoplasm] → (S)-3-Hydroxybutanoyl Coenzyme A [peroxisome] + NAD+ [peroxisome]
   Genes: Ehhadh

100. (S)-3-Hydroxybutanoyl-CoA:NAD oxidoreductase (reversible) (HACD1x_REV_EXP_2), EC 1.1.1.35
   (S)-3-Hydroxybutanoyl Coenzyme A [peroxisome] + NAD+ [peroxisome] + 0.112645 prot_P51660 [cytoplasm] → Acetoacetyl Coenzyme A [peroxisome] + H+ [peroxisome] + NADH [peroxisome]
   Genes: Hsd17b4

101. (S)-3-Hydroxybutanoyl-CoA:NAD oxidoreductase (HACD1x_EXP_2), EC 1.1.1.35
   Acetoacetyl Coenzyme A [peroxisome] + H+ [peroxisome] + NADH [peroxisome] + 0.112645 prot_P51660 [cytoplasm] → (S)-3-Hydroxybutanoyl Coenzyme A [peroxisome] + NAD+ [peroxisome]
   Genes: Hsd17b4

Genes: Slc25a21, Haao, Aadat, Kyat1, Ddc, Aox1, Aldh3a2, Aldh2, Aldh1b1, Aldh9a1, Aldh7a1, Maoa, Maob, Hadha, Hadhb, Acat1, Acat3, Acat2, Asmt, Aldh1a1, Aldh1a2, Aldh4a1, Auh, Echs1, Ech1, Ehhadh, Afmid, Gcdh, Hsd17b10, Hadh, Hsd17b4, Kynu, Kmo, Ido1, Cyp2c29, Cyp1a1, Cyp1b1, Cyp1a2, Acmsd, Aanat, Tph1, Tph2, Tdo2, Ido2, Aoc1, Aoc2